One subsystem of 380_genome (pavan-kumar-s/community_modelling), a genome-scale metabolic model of an organism or community that the file does not name: 15 reactions and 9 genes.

1. ATP phosphohydrolase (disaccharide-importing), EC 3.6.3.18
   H2O [cytosol] + ATP [cytosol] + LACT [extracellular space] => Phosphate [cytosol] + H+ [cytosol] + ADP [cytosol] + LACT [cytosol]
   Genes: NODE_1_218685_219788 or NODE_5_310846_309599

2. Lactose galactohydrolase, EC 3.2.1.23
   H2O + LACT => D-Glucose + Galactose  (cytosol)
   Genes: NODE_8_286822_285032 and NODE_9_125118_128006
   KEGG R01100, R06114; MetaNetX MNXR101000

3. Lactose galactohydrolase, EC 3.2.1.23
   H2O + LACT => Galactose + ALPHA-D-GLUCOSE  (cytosol)
   Genes: NODE_8_286822_285032 and NODE_9_125118_128006

4. Lactose galactohydrolase, EC 3.2.1.108
   H2O + LACT => beta D-Galactose + ALPHA-D-GLUCOSE  (cytosol)
   Genes: NODE_9_125118_128006

5. Lactase, EC 3.2.1.108
   H2O + LACT => beta-D-Glucose + beta D-Galactose  (cytosol)
   Genes: NODE_9_125118_128006

6. ATP phosphohydrolase (disaccharide-importing), EC 7.5.2.1, 3.6.3.19
   H2O [cytosol] + ATP [cytosol] + Amylotriose [extracellular space] => Phosphate [cytosol] + H+ [cytosol] + ADP [cytosol] + Amylotriose [cytosol]
   Genes: NODE_1_218685_219788 or NODE_2_293867_293220 or NODE_4_177010_175964 or NODE_8_124480_123587
   MetaNetX MNXR101358

7. ATP phosphohydrolase (disaccharide-importing), EC 3.6.3.18, 7.5.2.2
   H2O [cytosol] + ATP [cytosol] + Maltoheptaose [extracellular space] => Phosphate [cytosol] + H+ [cytosol] + ADP [cytosol] + Maltoheptaose [cytosol]
   Genes: NODE_1_218685_219788

8. ATP phosphohydrolase (disaccharide-importing), EC 3.6.3.18
   H2O [cytosol] + ATP [cytosol] + TRHL [extracellular space] => Phosphate [cytosol] + H+ [cytosol] + ADP [cytosol] + TRHL [cytosol]
   Genes: NODE_1_218685_219794 or NODE_5_310846_309599 or NODE_8_124480_123587

9. ATP phosphohydrolase (disaccharide-importing), EC 3.6.3.18
   H2O [cytosol] + ATP [cytosol] + Stachyose [extracellular space] => Phosphate [cytosol] + H+ [cytosol] + ADP [cytosol] + Stachyose [cytosol]
   Genes: NODE_1_218685_219788

10. ATP phosphohydrolase (lbeta-lactose importing), EC 3.6.3.18, 7.5.2.2
   H2O [cytosol] + ATP [cytosol] + beta-Lactose [extracellular space] => Phosphate [cytosol] + H+ [cytosol] + ADP [cytosol] + beta-Lactose [cytosol]
   Genes: NODE_1_218685_219788

11. Lactose galactohydrolase, EC 3.2.1.108
   H2O + beta-Lactose => beta-D-Glucose + beta D-Galactose  (cytosol)
   Genes: NODE_9_125118_128006

12. Lactose galactohydrolase, EC 3.2.1.108
   H2O + beta-Lactose => D-Glucose + Galactose  (cytosol)
   Genes: NODE_9_125118_128006

13. Lacto-N-biose ABC transporter, EC 3.6.3.18, 7.5.2.2
   H2O [cytosol] + ATP [cytosol] + Lacto-N-biose [extracellular space] => Phosphate [cytosol] + H+ [cytosol] + ADP [cytosol] + Lacto-N-biose [cytosol]
   Genes: NODE_1_218685_219788

14. beta-D-Galactopyranosyl-(13)-N-acetyl-D-hexosamine:phosphate galactosyltransferase, EC 2.4.1.211
   Phosphate + Lacto-N-biose => N-Acetyl-D-glucosamine + D-Galactose 1-phosphate  (cytosol)
   Genes: NODE_1_114479_116428
   KEGG R05326, R06057; MetaNetX MNXR109484

15. beta-D-galactopyranosyl-(1->3)-N-acetyl-D-hexosamine:phosphate galactosyltransferase, EC 2.4.1.211
   Phosphate + Lacto-N-biose => D-Galactose 1-phosphate + N-Acetyl-beta-D-glucosamine  (cytosol)
   Genes: NODE_1_114479_116428

Genes: NODE_8_286822_285032, NODE_9_125118_128006, NODE_1_114479_116428, NODE_1_218685_219788, NODE_5_310846_309599, NODE_2_293867_293220, NODE_4_177010_175964, NODE_8_124480_123587, NODE_1_218685_219794

Subsystem: LNT-DEGRADATION